Valine, leucine and isoleucine biosynthesis - Buchnera aphidicola (Cinara tujafilina)
KEGG pathway baj00290
Organism: Buchnera aphidicola (Cinara tujafilina) (Prokaryotes > Bacteria > Enterobacteria > Buchnera)
Derived from the reference map by orthology, which does not show that the pathway is active here.
Only part of this genome's gene assignments is listed here.
Class: Metabolism > Amino acid metabolism

[Valine/isoleucine biosynthesis, pyruvate => valine / 2-oxobutanoate => isoleucine (module M00019, partly present)]
1) Pyruvate => (S)-2-Acetolactate. (S)-2-Acetolactate + CO2 <=> 2 Pyruvate (R00226, EC 2.2.1.6). Catalysed by acetolactate synthase I/II/III large subunit: ilvI (BCTU_143); acetolactate synthase I/III small subunit: ilvH (BCTU_142).
2) (S)-2-Acetolactate <=> 3-Hydroxy-3-methyl-2-oxobutanoic acid (R05071, EC 1.1.1.86). Catalysed by ketol-acid reductoisomerase: ilvC (BCTU_395).
3) 3-Hydroxy-3-methyl-2-oxobutanoic acid <=> (R)-2,3-Dihydroxy-3-methylbutanoate. (R)-2,3-Dihydroxy-3-methylbutanoate + NADP+ <=> 3-Hydroxy-3-methyl-2-oxobutanoic acid + NADPH + H+ (R04440, EC 1.1.1.86). Catalysed by ketol-acid reductoisomerase: ilvC.
  Alternative to steps 2-3: (S)-2-Acetolactate => (R)-2,3-Dihydroxy-3-methylbutanoate. (R)-2,3-Dihydroxy-3-methylbutanoate + NADP+ <=> (S)-2-Acetolactate + NADPH + H+ (R04439, EC 1.1.1.86). Catalysed by ketol-acid reductoisomerase: ilvC.
4) (R)-2,3-Dihydroxy-3-methylbutanoate => 3-Methyl-2-oxobutanoic acid. (R)-2,3-Dihydroxy-3-methylbutanoate <=> 3-Methyl-2-oxobutanoic acid + H2O (R04441, EC 4.2.1.9). Catalysed by dihydroxy-acid dehydratase: ilvD (BCTU_396).
5) 3-Methyl-2-oxobutanoic acid => L-Valine. Reaction R01214.
6) New starting compound: 2-Oxobutanoate => (S)-2-Aceto-2-hydroxybutanoate. Pyruvate + 2-Oxobutanoate <=> (S)-2-Aceto-2-hydroxybutanoate + CO2 (R08648, EC 2.2.1.6). Catalysed by acetolactate synthase I/II/III large subunit: ilvI; acetolactate synthase I/III small subunit: ilvH.
7) (S)-2-Aceto-2-hydroxybutanoate <=> (R)-3-Hydroxy-3-methyl-2-oxopentanoate (R05069, EC 1.1.1.86). Catalysed by ketol-acid reductoisomerase: ilvC.
8) (R)-3-Hydroxy-3-methyl-2-oxopentanoate <=> (R)-2,3-Dihydroxy-3-methylpentanoate. (R)-2,3-Dihydroxy-3-methylpentanoate + NADP+ <=> (R)-3-Hydroxy-3-methyl-2-oxopentanoate + NADPH + H+ (R05068, EC 1.1.1.86). Catalysed by ketol-acid reductoisomerase: ilvC.
9) (R)-2,3-Dihydroxy-3-methylpentanoate => (S)-3-Methyl-2-oxopentanoic acid. (R)-2,3-Dihydroxy-3-methylpentanoate <=> (S)-3-Methyl-2-oxopentanoic acid + H2O (R05070, EC 4.2.1.9). Catalysed by dihydroxy-acid dehydratase: ilvD.
10) (S)-3-Methyl-2-oxopentanoic acid => L-Isoleucine. Reaction R02199.
